Cardiolipin Biosynthesis CL(10:0/13:0/22:0/22:0) (SMP0177151, PW178843)

Organism: Homo sapiens
Category: Metabolic

Summary:
Cardiolipin (CL) is an important component of the inner mitochondrial membrane where it constitutes about 20% of the total lipid composition. It is essential for the optimal function of numerous enzymes that are involved in mitochondrial energy metabolism (Wikipedia). Cardiolipin biosynthesis occurs mainly in the mitochondria, but there also exists an alternative synthesis route for CDP-diacylglycerol that takes place in the endoplasmic reticulum. This second route may supplement this pathway. All membrane-localized enzymes are coloured dark green in the image. First, dihydroxyacetone phosphate (or glycerone phosphate) from glycolysis is used by the cytosolic enzyme glycerol-3-phosphate dehydrogenase [NAD(+)] to synthesize sn-glycerol 3-phosphate. Second, the mitochondrial outer membrane enzyme glycerol-3-phosphate acyltransferase esterifies an acyl-group to the sn-1 position of sn-glycerol 3-phosphate to form 1-acyl-sn-glycerol 3-phosphate (lysophosphatidic acid or LPA). Third, the enzyme 1-acyl-sn-glycerol-3-phosphate acyltransferase converts LPA into phosphatidic acid (PA or 1,2-diacyl-sn-glycerol 3-phosphate) by esterifying an acyl-group to the sn-2 position of the glycerol backbone. PA is then transferred to the inner mitochondrial membrane to continue cardiolipin synthesis. Fourth, magnesium-dependent phosphatidate cytidylyltransferase catalyzes the conversion of PA into CDP-diacylglycerol. Fifth, CDP-diacylglycerol--glycerol-3-phosphate 3-phosphatidyltransferase synthesizes phosphatidylglycerophosphate (PGP). Sixth, phosphatidylglycerophosphatase and protein-tyrosine phosphatase dephosphorylates PGP to form phosphatidylglycerol (PG). Last, cardiolipin synthase catalyzes the synthesis of cardiolipin by transferring a phosphatidyl group from a second CDP-diacylglycerol to PG. It requires a divalent metal cation cofactor.

Proteins:
Glycerol-3-phosphate dehydrogenase [NAD(+)], cytoplasmic (GPD1, P21695); 1-Acyl-sn-glycerol-3-phosphate acyltransferase epsilon (AGPAT5, Q9NUQ2); Phosphatidate cytidylyltransferase 2 (CDS2, O95674); CDP-diacylglycerol--glycerol-3-phosphate 3-phosphatidyltransferase, mitochondrial (PGS1, Q32NB8); Phosphatidylglycerophosphatase and protein-tyrosine phosphatase 1 (PTPMT1, Q8WUK0); Cardiolipin synthase (CRLS1, Q9UJA2); Glycerol-3-phosphate acyltransferase

Genes in the diagram:
GPAM

Metabolites:
CDP-DG(22:0/22:0); Coenzyme A; Cytidine monophosphate; Cytidine triphosphate; Decanoyl-CoA; Dihydroxyacetone phosphate; Glycerol 3-phosphate; Hydrogen Ion; LysoPA(10:0/0:0); NAD; NADH; PA(10:0/13:0); PG(16:0/16:0); Phosphate; Pyrophosphate; Tridecanoyl-CoA; Water

Reactions among these elements:
1. Dihydroxyacetone phosphate + NADH => Glycerol 3-phosphate + NAD; enzyme: Glycerol-3-phosphate dehydrogenase [NAD(+)], cytoplasmic (GPD1)
2. Decanoyl-CoA + Glycerol 3-phosphate => Coenzyme A + LysoPA(10:0/0:0); enzyme: Glycerol-3-phosphate acyltransferase (GPAM), glycerol-3-phosphate acyltransferase
3. LysoPA(10:0/0:0) + Tridecanoyl-CoA => Coenzyme A + PA(10:0/13:0); enzyme: 1-Acyl-sn-glycerol-3-phosphate acyltransferase epsilon

References:
PMID 16678169, PMID 21173190, PMID 22409430, PMID 18238778, PMID 16460752, PMID 24549054, PMID 7772607, PMID 14702039, PMID 17974005